One subsystem of AGORA2 Escherichia coli KTE49, a genome-scale metabolic model of Escherichia coli KTE49, version 2.01: 1141 reactions (part 3 of 5).

447. Dihydroxyvoriconazole diffusion extracellular to periplasm
   Dihydroxyvoriconazole [extracellular space] <-> Dihydroxyvoriconazole [periplasm]

448. 2-deoxy-D-ribose diffusion extracellular to periplasm
   2-deoxy-D-ribose [extracellular space] <-> 2-deoxy-D-ribose [periplasm]

449. Deoxyribose transport via ABC system, periplasmatic
   ATP [cytosol] + 2-deoxy-D-ribose [periplasm] + H2O [cytosol] -> ADP [cytosol] + 2-deoxy-D-ribose [cytosol] + H+ [cytosol] + phosphate [cytosol]

450. Deoxyuridine diffusion extracellular to periplasm
   Deoxyuridine [extracellular space] <-> Deoxyuridine [periplasm]

451. deoxyuridine transport in via proton symport, periplasmatic
   Deoxyuridine [periplasm] + H+ [periplasm] -> Deoxyuridine [cytosol] + H+ [cytosol]

452. Dextrorphan O-Glucuronide diffusion extracellular to periplasm
   Dextrorphan O-Glucuronide [extracellular space] <-> Dextrorphan O-Glucuronide [periplasm]

453. Glucuronate transport in via proton symport Dextrorphan O-Glucuronide, periplasmatic
   Dextrorphan O-Glucuronide [periplasm] + H+ [periplasm] -> Dextrorphan O-Glucuronide [cytosol] + H+ [cytosol]

454. beta-glucuronidase reaction product export Dextrorphan, periplasmatic
   Dextrorphan [cytosol] -> Dextrorphan [periplasm]

455. Dextrorphan diffusion extracellular to periplasm
   Dextrorphan [extracellular space] <-> Dextrorphan [periplasm]

456. Efavirenz Glucuronide diffusion extracellular to periplasm
   Efavirenz Glucuronide [extracellular space] <-> Efavirenz Glucuronide [periplasm]

457. Glucuronate transport in via proton symport Efavirenz Glucuronide, periplasmatic
   Efavirenz Glucuronide [periplasm] + H+ [periplasm] -> Efavirenz Glucuronide [cytosol] + H+ [cytosol]

458. beta-glucuronidase reaction product export Efavirenz, periplasmatic
   Efavirenz [cytosol] -> Efavirenz [periplasm]

459. Efavirenz diffusion extracellular to periplasm
   Efavirenz [extracellular space] <-> Efavirenz [periplasm]

460. Eltrombopag Glucuronide (M2) diffusion extracellular to periplasm
   Eltrombopag Glucuronide (M2) [extracellular space] <-> Eltrombopag Glucuronide (M2) [periplasm]

461. Glucuronate transport in via proton symport Eltrombopag Glucuronide (M2), periplasmatic
   Eltrombopag Glucuronide (M2) [periplasm] + H+ [periplasm] -> Eltrombopag Glucuronide (M2) [cytosol] + H+ [cytosol]

462. Eltrombopag M3 (Glucuronide Conjugate) diffusion extracellular to periplasm
   Eltrombopag M3 (Glucuronide Conjugate) [extracellular space] <-> Eltrombopag M3 (Glucuronide Conjugate) [periplasm]

463. Glucuronate transport in via proton symport Eltrombopag M3 (Glucuronide Conjugate), periplasmatic
   Eltrombopag M3 (Glucuronide Conjugate) [periplasm] + H+ [periplasm] -> Eltrombopag M3 (Glucuronide Conjugate) [cytosol] + H+ [cytosol]

464. Eltrombopag M4 (Glucuronide Conjugate) diffusion extracellular to periplasm
   Eltrombopag M4 (Glucuronide Conjugate) [extracellular space] <-> Eltrombopag M4 (Glucuronide Conjugate) [periplasm]

465. Glucuronate transport in via proton symport Eltrombopag M4 (Glucuronide Conjugate), periplasmatic
   Eltrombopag M4 (Glucuronide Conjugate) [periplasm] + H+ [periplasm] -> Eltrombopag M4 (Glucuronide Conjugate) [cytosol] + H+ [cytosol]

466. beta-glucuronidase reaction product export Eltrombopag, periplasmatic
   Eltrombopag [cytosol] -> Eltrombopag [periplasm]

467. Eltrombopag diffusion extracellular to periplasm
   Eltrombopag [extracellular space] <-> Eltrombopag [periplasm]

468. 17beta-estradiol 3-glucosiduronic acid diffusion extracellular to periplasm
   17beta-estradiol 3-glucosiduronic acid [extracellular space] <-> 17beta-estradiol 3-glucosiduronic acid [periplasm]

469. Glucuronate transport in via proton symport estradiol-17-glucuronide, periplasmatic
   17beta-estradiol 3-glucosiduronic acid [periplasm] + H+ [periplasm] -> 17beta-estradiol 3-glucosiduronic acid [cytosol] + H+ [cytosol]

470. beta-glucuronidase reaction product export estradiol, periplasmatic
   Estradiol c [cytosol] -> Estradiol c [periplasm]

471. estradiol diffusion extracellular to periplasm
   Estradiol c [extracellular space] <-> Estradiol c [periplasm]

472. 16-Glucuronide-estriol diffusion extracellular to periplasm
   16-Glucuronide-estriol [extracellular space] <-> 16-Glucuronide-estriol [periplasm]

473. Glucuronate transport in via proton symport estriol-16-glucuronide, periplasmatic
   16-Glucuronide-estriol [periplasm] + H+ [periplasm] -> 16-Glucuronide-estriol [cytosol] + H+ [cytosol]

474. beta-glucuronidase reaction product export estriol, periplasmatic
   Estriol c [cytosol] -> Estriol c [periplasm]

475. estriol diffusion extracellular to periplasm
   Estriol c [extracellular space] <-> Estriol c [periplasm]

476. estrone 3-glucosiduronic acid diffusion extracellular to periplasm
   estrone 3-glucosiduronic acid [extracellular space] <-> estrone 3-glucosiduronic acid [periplasm]

477. Glucuronate transport in via proton symport Estrone-3-glucuronide, periplasmatic
   estrone 3-glucosiduronic acid [periplasm] + H+ [periplasm] -> estrone 3-glucosiduronic acid [cytosol] + H+ [cytosol]

478. estrone diffusion extracellular to periplasm
   Estrone cytosol [extracellular space] <-> Estrone cytosol [periplasm]

479. beta-glucuronidase reaction product export estrone, periplasmatic
   Estrone cytosol [cytosol] -> Estrone cytosol [periplasm]

480. etha[c] diffusion extracellular to periplasm
   Ethanolamine [extracellular space] <-> Ethanolamine [periplasm]

481. Ethanolamine transport in via proton symport, periplasmatic
   Ethanolamine [periplasm] + H+ [periplasm] -> Ethanolamine [cytosol] + H+ [cytosol]

482. ethanesulfonate diffusion extracellular to periplasm
   ethanesulfonate [extracellular space] <-> ethanesulfonate [periplasm]

483. ethanesulfonate transport via ABC system, periplasmatic
   ATP [cytosol] + ethanesulfonate [periplasm] + H2O [cytosol] -> ADP [cytosol] + ethanesulfonate [cytosol] + H+ [cytosol] + phosphate [cytosol]

484. ethanol diffusion extracellular to periplasm
   Ethanol [extracellular space] <-> Ethanol [periplasm]

485. ethanol reversible transport via proton symport, periplasmatic
   Ethanol [periplasm] + H+ [periplasm] <-> Ethanol [cytosol] + H+ [cytosol]

486. Ezetimibe Glucuronide diffusion extracellular to periplasm
   Ezetimibe Glucuronide [extracellular space] <-> Ezetimibe Glucuronide [periplasm]

487. Glucuronate transport in via proton symport Ezetimibe Glucuronide, periplasmatic
   Ezetimibe Glucuronide [periplasm] + H+ [periplasm] -> Ezetimibe Glucuronide [cytosol] + H+ [cytosol]

488. beta-glucuronidase reaction product export Ezetimibe, periplasmatic
   Ezetimibe [cytosol] -> Ezetimibe [periplasm]

489. Ezetimibe diffusion extracellular to periplasm
   Ezetimibe [extracellular space] <-> Ezetimibe [periplasm]

490. formaldehyde diffusion extracellular to periplasm
   formaldehyde [extracellular space] <-> formaldehyde [periplasm]

491. Free Diffusion, periplasmatic
   formaldehyde [periplasm] <-> formaldehyde [cytosol]

492. 5-Fluorocytosine diffusion extracellular to periplasm
   5-Fluorocytosine [extracellular space] <-> 5-Fluorocytosine [periplasm]

493. 5-fluorocytosine transport via Faciliated Diffusion, periplasmatic
   5-Fluorocytosine [periplasm] <-> 5-Fluorocytosine [cytosol]

494. Fe2+ diffusion extracellular to periplasm
   Fe2+ [extracellular space] <-> Fe2+ [periplasm]

495. iron (II) transport via ABC system, periplasmatic
   ATP [cytosol] + Fe2+ [periplasm] + H2O [cytosol] -> ADP [cytosol] + Fe2+ [cytosol] + H+ [cytosol] + phosphate [cytosol]

496. Fe3+ diffusion extracellular to periplasm
   Fe3+ [extracellular space] <-> Fe3+ [periplasm]

497. iron (III) transport via ABC system, periplasmatic, EC 3.6.3.30
   ATP [cytosol] + Fe3+ [periplasm] + H2O [cytosol] -> ADP [cytosol] + Fe3+ [cytosol] + H+ [cytosol] + phosphate [cytosol]

498. iron III transport, periplasmatic
   Fe3+ [periplasm] -> Fe3+ [cytosol]

499. Ferrichrome diffusion extracellular to periplasm
   Ferrichrome [extracellular space] <-> Ferrichrome [periplasm]

500. Ferrichrome transport via ABC module, periplasmatic, EC 3.6.3.34
   ATP [cytosol] + Ferrichrome [periplasm] + H2O [cytosol] -> ADP [cytosol] + Ferrichrome [cytosol] + H+ [cytosol] + phosphate [cytosol]

501. Folate secretion, periplasmatic
   Folate [cytosol] -> Folate [periplasm]

502. Folate diffusion extracellular to periplasm
   Folate [extracellular space] <-> Folate [periplasm]

503. Formate diffusion extracellular to periplasm
   Formate [extracellular space] <-> Formate [periplasm]

504. formate transport via diffusion, periplasmatic
   Formate [periplasm] <-> Formate [cytosol]

505. D-Fructuronate diffusion extracellular to periplasm
   D-Fructuronate [extracellular space] <-> D-Fructuronate [periplasm]

506. D-fructuronate transport via proton symport, reversible, periplasmatic
   D-Fructuronate [periplasm] + H+ [periplasm] <-> D-Fructuronate [cytosol] + H+ [cytosol]

507. D-Fructose diffusion extracellular to periplasm
   D-Fructose [extracellular space] <-> D-Fructose [periplasm]

508. D-fructose transport via PEP:Pyr PTS, periplasmatic
   D-Fructose [periplasm] + Phosphoenolpyruvate [cytosol] -> D-Fructose 1-phosphate [cytosol] + Pyruvate [cytosol]

509. L-Fucose 1-phosphate diffusion extracellular to periplasm
   L-Fucose 1-phosphate [extracellular space] <-> L-Fucose 1-phosphate [periplasm]

510. Fucose 1-phosphate transport via phosphate antiport, periplasmatic
   L-Fucose 1-phosphate [periplasm] + 2 phosphate [cytosol] <-> L-Fucose 1-phosphate [cytosol] + 2 phosphate [periplasm]

511. Fumarate diffusion extracellular to periplasm
   Fumarate [extracellular space] <-> Fumarate [periplasm]

512. Fumarate transport via proton symport (2 H), periplasmatic
   Fumarate [periplasm] + 2 H+ [periplasm] -> Fumarate [cytosol] + 2 H+ [cytosol]

513. Fumarate transport via diffusion, periplasmatic
   Fumarate [cytosol] <-> Fumarate [periplasm]

514. fumarate irreversible transport via symport, periplasmatic
   Fumarate [periplasm] + H+ [periplasm] -> Fumarate [cytosol] + H+ [cytosol]

515. fluvstatin-glucuronide diffusion extracellular to periplasm
   fluvstatin-glucuronide [extracellular space] <-> fluvstatin-glucuronide [periplasm]

516. Glucuronate transport in via proton symport fluvstatin-glucuronide, periplasmatic
   fluvstatin-glucuronide [periplasm] + H+ [periplasm] -> fluvstatin-glucuronide [cytosol] + H+ [cytosol]

517. des-isopropyl-dihydro-fluvastatin-tetranor-glucuronide diffusion extracellular to periplasm
   des-isopropyl-dihydro-fluvastatin-tetranor-glucuronide [extracellular space] <-> des-isopropyl-dihydro-fluvastatin-tetranor-glucuronide [periplasm]

518. Glucuronate transport in via proton symport des-isopropyl-dihydro-fluvastatin-tetranor-glucuronide, periplasmatic
   des-isopropyl-dihydro-fluvastatin-tetranor-glucuronide [periplasm] + H+ [periplasm] -> des-isopropyl-dihydro-fluvastatin-tetranor-glucuronide [cytosol] + H+ [cytosol]

519. beta-glucuronidase reaction product export des-isopropyl-dihydro-fluvastatin-tetranor, periplasmatic
   des-isopropyl-dihydro-fluvastatin-tetranor [cytosol] -> des-isopropyl-dihydro-fluvastatin-tetranor [periplasm]

520. des-isopropyl-dihydro-fluvastatin-tetranor diffusion extracellular to periplasm
   des-isopropyl-dihydro-fluvastatin-tetranor [extracellular space] <-> des-isopropyl-dihydro-fluvastatin-tetranor [periplasm]

521. beta-glucuronidase reaction product export fluvastatin, periplasmatic
   fluvastatin [cytosol] -> fluvastatin [periplasm]

522. fluvastatin diffusion extracellular to periplasm
   fluvastatin [extracellular space] <-> fluvastatin [periplasm]

523. D-Glucose 6-phosphate diffusion extracellular to periplasm
   D-Glucose 6-phosphate [extracellular space] <-> D-Glucose 6-phosphate [periplasm]

524. Glucose-6-phosphate transport via phosphate antiport, periplasmatic
   D-Glucose 6-phosphate [periplasm] + 2 phosphate [cytosol] -> D-Glucose 6-phosphate [cytosol] + 2 phosphate [periplasm]

525. D-Galactonate diffusion extracellular to periplasm
   D-Galactonate [extracellular space] <-> D-Galactonate [periplasm]

526. D-galactonate transport via proton symport, reversible, periplasmatic
   D-Galactonate [periplasm] + H+ [periplasm] <-> D-Galactonate [cytosol] + H+ [cytosol]

527. D-Galactarate diffusion extracellular to periplasm
   D-Galactarate [extracellular space] <-> D-Galactarate [periplasm]

528. galactarate transport in via proton symport, periplasmatic
   D-Galactarate [periplasm] + H+ [periplasm] <-> D-Galactarate [cytosol] + H+ [cytosol]

529. galactitol diffusion extracellular to periplasm
   galactitol [extracellular space] <-> galactitol [periplasm]

530. Galactitol transport via PEP:Pyr PTS, periplasmatic
   galactitol [periplasm] + Phosphoenolpyruvate [cytosol] -> Galactitol 1-phosphate [cytosol] + Pyruvate [cytosol]

531. galacturonate transport in via proton symport, periplasmatic
   D-Galacturonate [cytosol] + H+ [cytosol] <-> D-Galacturonate [periplasm] + H+ [periplasm]

532. D-Galacturonate diffusion extracellular to periplasm
   D-Galacturonate [extracellular space] <-> D-Galacturonate [periplasm]

533. D-Galactose diffusion extracellular to periplasm
   D-Galactose [extracellular space] <-> D-Galactose [periplasm]

534. D-galactose transport via ABC system, periplasmatic, EC 3.6.3.17
   ATP [cytosol] + D-Galactose [periplasm] + H2O [cytosol] -> ADP [cytosol] + D-Galactose [cytosol] + H+ [cytosol] + phosphate [cytosol]

535. Galactose Transport (Uniport), periplasmatic
   D-Galactose [periplasm] <-> D-Galactose [cytosol]

536. D-Galactose Transport via Proton Symport, periplasmatic
   D-Galactose [periplasm] + 2 H+ [periplasm] -> D-Galactose [cytosol] + 2 H+ [cytosol]

537. D-Glucosamine diffusion extracellular to periplasm
   D-Glucosamine [extracellular space] <-> D-Glucosamine [periplasm]

538. D-glucosamine transport via PEP:Pyr PTS, periplasmatic
   D-Glucosamine [periplasm] + Phosphoenolpyruvate [cytosol] -> D-Glucosamine 6-phosphate [cytosol] + Pyruvate [cytosol]

539. gamma-butyrobetaine transport, periplasmatic
   gamma-butyrobetaine [cytosol] -> gamma-butyrobetaine [periplasm]

540. Glycocholate diffusion extracellular to periplasm
   glycocholate [extracellular space] <-> glycocholate [periplasm]

541. glucuronide-conjugate of 3-methoxy-acetaminophen diffusion extracellular to periplasm
   glucuronide-conjugate of 3-methoxy-acetaminophen [extracellular space] <-> glucuronide-conjugate of 3-methoxy-acetaminophen [periplasm]

542. Glucuronate transport in via proton symport glucuronide-conjugate of 3-methoxy-acetaminophen, periplasmatic
   glucuronide-conjugate of 3-methoxy-acetaminophen [periplasm] + H+ [periplasm] -> glucuronide-conjugate of 3-methoxy-acetaminophen [cytosol] + H+ [cytosol]

543. D-gluconate diffusion extracellular to periplasm
   D-gluconate [extracellular space] <-> D-gluconate [periplasm]

544. D-gluconate transport via proton symport, reversible, periplasmatic
   D-gluconate [periplasm] + H+ [periplasm] <-> D-gluconate [cytosol] + H+ [cytosol]

545. D-glucarate(2-) diffusion extracellular to periplasm
   D-glucarate(2-) [extracellular space] <-> D-glucarate(2-) [periplasm]

546. glucarate transport in via proton symport, periplasmatic
   D-glucarate(2-) [periplasm] + H+ [periplasm] <-> D-glucarate(2-) [cytosol] + H+ [cytosol]

547. D-glucuronate diffusion extracellular to periplasm
   D-glucuronate [extracellular space] <-> D-glucuronate [periplasm]

548. glucuronate transport in via proton symport, periplasmatic
   D-glucuronate [periplasm] + H+ [periplasm] <-> D-glucuronate [cytosol] + H+ [cytosol]

549. D-glucose diffusion extracellular to periplasm
   D-glucose [extracellular space] <-> D-glucose [periplasm]

550. D-glucose transport via ABC system, periplasmatic, EC 3.6.3.17
   ATP [cytosol] + D-glucose [periplasm] + H2O [cytosol] -> ADP [cytosol] + D-glucose [cytosol] + H+ [cytosol] + phosphate [cytosol]

551. D-glucose transport via PEP:Pyr PTS, periplasmatic
   D-glucose [periplasm] + Phosphoenolpyruvate [cytosol] -> D-Glucose 6-phosphate [cytosol] + Pyruvate [cytosol]

552. D-glucose transport in via proton symport, periplasmatic
   D-glucose [periplasm] + H+ [periplasm] -> D-glucose [cytosol] + H+ [cytosol]

553. L-glutamine diffusion extracellular to periplasm
   L-glutamine [extracellular space] <-> L-glutamine [periplasm]

554. L-glutamine transport via ABC system, periplasmatic, EC 3.6.3.21
   ATP [cytosol] + L-glutamine [periplasm] + H2O [cytosol] -> ADP [cytosol] + L-glutamine [cytosol] + H+ [cytosol] + phosphate [cytosol]

555. L-glutamine reversible transport via proton symport, periplasmatic
   L-glutamine [periplasm] + H+ [periplasm] <-> L-glutamine [cytosol] + H+ [cytosol]

556. Galantamine Glucuronide diffusion extracellular to periplasm
   Galantamine Glucuronide [extracellular space] <-> Galantamine Glucuronide [periplasm]

557. Glucuronate transport in via proton symport Galantamine Glucuronide, periplasmatic
   Galantamine Glucuronide [periplasm] + H+ [periplasm] -> Galantamine Glucuronide [cytosol] + H+ [cytosol]

558. beta-glucuronidase reaction product export Galantamine, periplasmatic
   Galantamine [cytosol] -> Galantamine [periplasm]

559. Galantamine diffusion extracellular to periplasm
   Galantamine [extracellular space] <-> Galantamine [periplasm]

560. L-glutamate diffusion extracellular to periplasm
   L-glutamate [extracellular space] <-> L-glutamate [periplasm]

561. L-glutamate transport via ABC system, periplasmatic, EC 3.6.3.21
   ATP [cytosol] + L-glutamate [periplasm] + H2O [cytosol] -> ADP [cytosol] + L-glutamate [cytosol] + H+ [cytosol] + phosphate [cytosol]

562. L-glutamate transport in via proton symport, periplasmatic
   L-glutamate [periplasm] + H+ [periplasm] -> L-glutamate [cytosol] + H+ [cytosol]

563. Major Facilitator (Mfs) Tcdb:2.A.18.6.3, periplasmatic
   L-glutamate [periplasm] + Sodium [periplasm] -> L-glutamate [cytosol] + Sodium [cytosol]

564. Glycyl-L-asparagine diffusion extracellular to periplasm
   Glycyl-L-asparagine [extracellular space] <-> Glycyl-L-asparagine [periplasm]

565. Glycyl-L-asparagine transport via ABC system, periplasmatic
   ATP [cytosol] + Glycyl-L-asparagine [periplasm] + H2O [cytosol] -> ADP [cytosol] + Glycyl-L-asparagine [cytosol] + H+ [cytosol] + phosphate [cytosol]

566. Glycyl-L-aspartate diffusion extracellular to periplasm
   Glycyl-L-aspartate [extracellular space] <-> Glycyl-L-aspartate [periplasm]

567. Glycyl-L-aspartate transport via ABC system, periplasmatic
   ATP [cytosol] + Glycyl-L-aspartate [periplasm] + H2O [cytosol] -> ADP [cytosol] + Glycyl-L-aspartate [cytosol] + H+ [cytosol] + phosphate [cytosol]

568. glycine betaine diffusion extracellular to periplasm
   glycine betaine [extracellular space] <-> glycine betaine [periplasm]

569. Glycine betaine transport via ABC system, periplasmatic
   ATP [cytosol] + glycine betaine [periplasm] + H2O [cytosol] -> ADP [cytosol] + glycine betaine [cytosol] + H+ [cytosol] + phosphate [cytosol]

570. Glycine betaine transport via proton symport, reversible, periplasmatic
   glycine betaine [periplasm] + H+ [periplasm] <-> glycine betaine [cytosol] + H+ [cytosol]

571. Glycerol 3-phosphate diffusion extracellular to periplasm
   Glycerol 3-phosphate [extracellular space] <-> Glycerol 3-phosphate [periplasm]

572. sn-Glycerol 3-phosphate transport via ABC system, periplasmatic, EC 3.6.3.20
   ATP [cytosol] + Glycerol 3-phosphate [periplasm] + H2O [cytosol] -> ADP [cytosol] + Glycerol 3-phosphate [cytosol] + H+ [cytosol] + phosphate [cytosol]

573. glycerol-3-phosphate transport in via proton symport irreversible, periplasmatic
   Glycerol 3-phosphate [periplasm] + H+ [periplasm] -> Glycerol 3-phosphate [cytosol] + H+ [cytosol]

574. Gly-Cys diffusion extracellular to periplasm
   Gly-Cys [extracellular space] <-> Gly-Cys [periplasm]

575. Gly-Cys ABC transporter, periplasmatic
   ATP [cytosol] + Gly-Cys [periplasm] + H2O [cytosol] -> ADP [cytosol] + Gly-Cys [cytosol] + H+ [cytosol] + phosphate [cytosol]

576. Glycerol diffusion extracellular to periplasm
   Glycerol [extracellular space] <-> Glycerol [periplasm]

577. Glycerol Transport via Channel, periplasmatic
   Glycerol [cytosol] <-> Glycerol [periplasm]

578. Glycyl-L-glutamine diffusion extracellular to periplasm
   Glycyl-L-glutamine [extracellular space] <-> Glycyl-L-glutamine [periplasm]

579. Glycyl-L-glutamine transport via ABC system, periplasmatic
   ATP [cytosol] + Glycyl-L-glutamine [periplasm] + H2O [cytosol] -> ADP [cytosol] + Glycyl-L-glutamine [cytosol] + H+ [cytosol] + phosphate [cytosol]

580. Glycyl-L-glutamate diffusion extracellular to periplasm
   Glycyl-L-glutamate [extracellular space] <-> Glycyl-L-glutamate [periplasm]

581. Glycyl-L-glutamate transport via ABC system, periplasmatic
   ATP [cytosol] + Glycyl-L-glutamate [periplasm] + H2O [cytosol] -> ADP [cytosol] + Glycyl-L-glutamate [cytosol] + H+ [cytosol] + phosphate [cytosol]

582. Glycylleucine diffusion extracellular to periplasm
   Glycylleucine [extracellular space] <-> Glycylleucine [periplasm]

583. Transport of Glycylleucine by the Apical Pept1 Amino Acid Transporters, periplasmatic
   Glycylleucine [periplasm] + H+ [periplasm] -> Glycylleucine [cytosol] + H+ [cytosol]

584. Glycyl-L-methionine diffusion extracellular to periplasm
   Glycyl-L-methionine [extracellular space] <-> Glycyl-L-methionine [periplasm]

585. Glycyl-L-methionine transport via ABC system, periplasmatic
   ATP [cytosol] + Glycyl-L-methionine [periplasm] + H2O [cytosol] -> ADP [cytosol] + Glycyl-L-methionine [cytosol] + H+ [cytosol] + phosphate [cytosol]

586. Glycylphenylalanine diffusion extracellular to periplasm
   Glycylphenylalanine [extracellular space] <-> Glycylphenylalanine [periplasm]

587. Glycyl-L-phenylalanine transport via ABC system, periplasmatic
   ATP [cytosol] + Glycylphenylalanine [periplasm] + H2O [cytosol] -> ADP [cytosol] + Glycylphenylalanine [cytosol] + H+ [cytosol] + phosphate [cytosol]

588. Glycylproline diffusion extracellular to periplasm
   Glycylproline [extracellular space] <-> Glycylproline [periplasm]

589. Glycyl-L-proline transport via ABC system, periplasmatic
   ATP [cytosol] + Glycylproline [periplasm] + H2O [cytosol] -> ADP [cytosol] + Glycylproline [cytosol] + H+ [cytosol] + phosphate [cytosol]

590. Glycyl-L-tyrosine diffusion extracellular to periplasm
   Glycyl-L-tyrosine [extracellular space] <-> Glycyl-L-tyrosine [periplasm]

591. Glycyl-L-tyrosine transport via ABC system, periplasmatic
   ATP [cytosol] + Glycyl-L-tyrosine [periplasm] + H2O [cytosol] -> ADP [cytosol] + Glycyl-L-tyrosine [cytosol] + H+ [cytosol] + phosphate [cytosol]

592. Glycine diffusion extracellular to periplasm
   Glycine [extracellular space] <-> Glycine [periplasm]

593. Glycine Reversible Transport via Proton Symport, periplasmatic
   Glycine [periplasm] + H+ [periplasm] <-> Glycine [cytosol] + H+ [cytosol]

594. Gemfibrozil 1-O-Beta-Glucuronide diffusion extracellular to periplasm
   Gemfibrozil 1-O-Beta-Glucuronide [extracellular space] <-> Gemfibrozil 1-O-Beta-Glucuronide [periplasm]

595. Glucuronate transport in via proton symport Gemfibrozil 1-O-Beta-Glucuronide, periplasmatic
   Gemfibrozil 1-O-Beta-Glucuronide [periplasm] + H+ [periplasm] -> Gemfibrozil 1-O-Beta-Glucuronide [cytosol] + H+ [cytosol]

596. M3 Glucuronide diffusion extracellular to periplasm
   M3 Glucuronide [extracellular space] <-> M3 Glucuronide [periplasm]

597. Glucuronate transport in via proton symport M3 Glucuronide, periplasmatic
   M3 Glucuronide [periplasm] + H+ [periplasm] -> M3 Glucuronide [cytosol] + H+ [cytosol]

598. beta-glucuronidase reaction product export Gemfibrozil M3 (Benzoic Acid Metabolite), periplasmatic
   Gemfibrozil M3 (Benzoic Acid Metabolite) [cytosol] -> Gemfibrozil M3 (Benzoic Acid Metabolite) [periplasm]

599. Gemfibrozil M3 (Benzoic Acid Metabolite) diffusion extracellular to periplasm
   Gemfibrozil M3 (Benzoic Acid Metabolite) [extracellular space] <-> Gemfibrozil M3 (Benzoic Acid Metabolite) [periplasm]

600. M2 Glucuronide diffusion extracellular to periplasm
   M2 Glucuronide [extracellular space] <-> M2 Glucuronide [periplasm]

601. Glucuronate transport in via proton symport M2 Glucuronide, periplasmatic
   M2 Glucuronide [periplasm] + H+ [periplasm] -> M2 Glucuronide [cytosol] + H+ [cytosol]

602. beta-glucuronidase reaction product export Gemfibrozil M2 (Benzyl Alcohol Metabolite), periplasmatic
   Gemfibrozil M2 (Benzyl Alcohol Metabolite) [cytosol] -> Gemfibrozil M2 (Benzyl Alcohol Metabolite) [periplasm]

603. Gemfibrozil M2 (Benzyl Alcohol Metabolite) diffusion extracellular to periplasm
   Gemfibrozil M2 (Benzyl Alcohol Metabolite) [extracellular space] <-> Gemfibrozil M2 (Benzyl Alcohol Metabolite) [periplasm]

604. M1 Glucuronide diffusion extracellular to periplasm
   M1 Glucuronide [extracellular space] <-> M1 Glucuronide [periplasm]

605. Glucuronate transport in via proton symport M1 Glucuronide, periplasmatic
   M1 Glucuronide [periplasm] + H+ [periplasm] -> M1 Glucuronide [cytosol] + H+ [cytosol]

606. beta-glucuronidase reaction product export Gemfibrozil M1 (4-Ring Hydroxylated Metabolite), periplasmatic
   Gemfibrozil M1 (4-Ring Hydroxylated Metabolite) [cytosol] -> Gemfibrozil M1 (4-Ring Hydroxylated Metabolite) [periplasm]

607. Gemfibrozil M1 (4-Ring Hydroxylated Metabolite) diffusion extracellular to periplasm
   Gemfibrozil M1 (4-Ring Hydroxylated Metabolite) [extracellular space] <-> Gemfibrozil M1 (4-Ring Hydroxylated Metabolite) [periplasm]

608. beta-glucuronidase reaction product export Gemfibrozil, periplasmatic
   Gemfibrozil [cytosol] -> Gemfibrozil [periplasm]

609. Gemfibrozil diffusion extracellular to periplasm
   Gemfibrozil [extracellular space] <-> Gemfibrozil [periplasm]

610. Guanosine diffusion extracellular to periplasm
   Guanosine [extracellular space] <-> Guanosine [periplasm]

611. Guanosine Transport in via Proton Symport Reversible, periplasmatic
   Guanosine [periplasm] + H+ [periplasm] <-> Guanosine [cytosol] + H+ [cytosol]

612. glucuronide-thiomethyl-acetaminophen conjugate diffusion extracellular to periplasm
   glucuronide-thiomethyl-acetaminophen conjugate [extracellular space] <-> glucuronide-thiomethyl-acetaminophen conjugate [periplasm]

613. Glucuronate transport in via proton symport glucuronide-thiomethyl-acetaminophen conjugate, periplasmatic
   glucuronide-thiomethyl-acetaminophen conjugate [periplasm] + H+ [periplasm] -> glucuronide-thiomethyl-acetaminophen conjugate [cytosol] + H+ [cytosol]

614. Water diffusion extracellular to periplasm
   H2O [extracellular space] <-> H2O [periplasm]

615. H2O Transport via Diffusion, periplasmatic
   H2O [periplasm] <-> H2O [cytosol]

616. hydrogen transport, periplasmatic
   Hydrogen [cytosol] <-> Hydrogen [periplasm]

617. Hydrogen diffusion extracellular to periplasm
   Hydrogen [extracellular space] <-> Hydrogen [periplasm]

618. Hexadecanoate (n-C16:0) diffusion extracellular to periplasm
   Hexadecanoate (n-C16:0) [extracellular space] <-> Hexadecanoate (n-C16:0) [periplasm]

619. Hexadecanoate transport via proton symport, periplasmatic
   H+ [periplasm] + Hexadecanoate (n-C16:0) [periplasm] -> H+ [cytosol] + Hexadecanoate (n-C16:0) [cytosol]

620. hexanesulfonate diffusion extracellular to periplasm
   hexanesulfonate [extracellular space] <-> hexanesulfonate [periplasm]

621. hexanesulfonate transport via ABC system, periplasmatic
   ATP [cytosol] + H2O [cytosol] + hexanesulfonate [periplasm] -> ADP [cytosol] + H+ [cytosol] + hexanesulfonate [cytosol] + phosphate [cytosol]

622. Mercury (Hg+2) ABC transporter, periplasmatic
   ATP [cytosol] + H2O [cytosol] + Hg2+ [cytosol] -> ADP [cytosol] + H+ [cytosol] + Hg2+ [periplasm] + phosphate [cytosol]

623. Hg2+ diffusion extracellular to periplasm
   Hg2+ [extracellular space] <-> Hg2+ [periplasm]

624. L-histidine diffusion extracellular to periplasm
   L-histidine [extracellular space] <-> L-histidine [periplasm]

625. Transport of L-Histidine by Y+ Transporter, periplasmatic
   L-histidine [cytosol] <-> L-histidine [periplasm]

626. L-histidine transport via ABC system, periplasmatic, EC 3.6.3.21
   ATP [cytosol] + H2O [cytosol] + L-histidine [periplasm] -> ADP [cytosol] + H+ [cytosol] + L-histidine [cytosol] + phosphate [cytosol]

627. L histidine transport in via proton symport, periplasmatic
   H+ [periplasm] + L-histidine [periplasm] -> H+ [cytosol] + L-histidine [cytosol]

628. Hesperetin 3,7-Diglucuronide diffusion extracellular to periplasm
   Hesperetin 3,7-Diglucuronide [extracellular space] <-> Hesperetin 3,7-Diglucuronide [periplasm]

629. Glucuronate transport in via proton symport Hesperetin 3 7-Diglucuronide, periplasmatic
   H+ [periplasm] + Hesperetin 3,7-Diglucuronide [periplasm] -> H+ [cytosol] + Hesperetin 3,7-Diglucuronide [cytosol]

630. Hesperetin 3-O-Glucuronide 7-Sulfate diffusion extracellular to periplasm
   Hesperetin 3-O-Glucuronide 7-Sulfate [extracellular space] <-> Hesperetin 3-O-Glucuronide 7-Sulfate [periplasm]

631. Glucuronate transport in via proton symport Hesperetin 3-O-Glucuronide 7-Sulfate, periplasmatic
   H+ [periplasm] + Hesperetin 3-O-Glucuronide 7-Sulfate [periplasm] -> H+ [cytosol] + Hesperetin 3-O-Glucuronide 7-Sulfate [cytosol]

632. Hesperetin 3-O-Glucuronide (Aglycone Of Hesperidin) diffusion extracellular to periplasm
   Hesperetin 3-O-Glucuronide (Aglycone Of Hesperidin) [extracellular space] <-> Hesperetin 3-O-Glucuronide (Aglycone Of Hesperidin) [periplasm]

633. Glucuronate transport in via proton symport Hesperetin 3-O-Glucuronide (Aglycone Of Hesperidin), periplasmatic
   H+ [periplasm] + Hesperetin 3-O-Glucuronide (Aglycone Of Hesperidin) [periplasm] -> H+ [cytosol] + Hesperetin 3-O-Glucuronide (Aglycone Of Hesperidin) [cytosol]

634. beta-glucuronidase reaction product export Hesperetin 3-O-Glucuronide (Aglycone Of Hesperidin), periplasmatic
   Hesperetin 3-O-Glucuronide (Aglycone Of Hesperidin) [cytosol] -> Hesperetin 3-O-Glucuronide (Aglycone Of Hesperidin) [periplasm]

635. beta-glucuronidase reaction product export Hesperetin 3-O-Sulfate, periplasmatic
   Hesperetin 3-O-Sulfate [cytosol] -> Hesperetin 3-O-Sulfate [periplasm]

636. Hesperetin 3-O-Sulfate diffusion extracellular to periplasm
   Hesperetin 3-O-Sulfate [extracellular space] <-> Hesperetin 3-O-Sulfate [periplasm]

637. Hesperetin 7-O-Glucuronide 3-Sulfate diffusion extracellular to periplasm
   Hesperetin 7-O-Glucuronide 3-Sulfate [extracellular space] <-> Hesperetin 7-O-Glucuronide 3-Sulfate [periplasm]

638. Glucuronate transport in via proton symport Hesperetin 7-O-Glucuronide 3-Sulfate, periplasmatic
   H+ [periplasm] + Hesperetin 7-O-Glucuronide 3-Sulfate [periplasm] -> H+ [cytosol] + Hesperetin 7-O-Glucuronide 3-Sulfate [cytosol]

639. Hesperetin 7-O-Glucuronide (Aglycone Of Hesperidin) diffusion extracellular to periplasm
   Hesperetin 7-O-Glucuronide (Aglycone Of Hesperidin) [extracellular space] <-> Hesperetin 7-O-Glucuronide (Aglycone Of Hesperidin) [periplasm]

640. Glucuronate transport in via proton symport Hesperetin 7-O-Glucuronide (Aglycone Of Hesperidin), periplasmatic
   H+ [periplasm] + Hesperetin 7-O-Glucuronide (Aglycone Of Hesperidin) [periplasm] -> H+ [cytosol] + Hesperetin 7-O-Glucuronide (Aglycone Of Hesperidin) [cytosol]

641. beta-glucuronidase reaction product export Hesperetin 7-O-Glucuronide (Aglycone Of Hesperidin), periplasmatic
   Hesperetin 7-O-Glucuronide (Aglycone Of Hesperidin) [cytosol] -> Hesperetin 7-O-Glucuronide (Aglycone Of Hesperidin) [periplasm]

642. beta-glucuronidase reaction product export Hesperetin 7-O-Sulfate, periplasmatic
   Hesperetin 7-O-Sulfate [cytosol] -> Hesperetin 7-O-Sulfate [periplasm]

643. Hesperetin 7-O-Sulfate diffusion extracellular to periplasm
   Hesperetin 7-O-Sulfate [extracellular space] <-> Hesperetin 7-O-Sulfate [periplasm]

644. beta-glucuronidase reaction product export Hesperetin, periplasmatic
   Hesperetin [cytosol] -> Hesperetin [periplasm]

645. Hesperetin diffusion extracellular to periplasm
   Hesperetin [extracellular space] <-> Hesperetin [periplasm]

646. Hypoxanthine diffusion extracellular to periplasm
   Hypoxanthine [extracellular space] <-> Hypoxanthine [periplasm]

647. Hypoxanthine transport irreversible, periplasmatic
   Hypoxanthine [periplasm] -> Hypoxanthine [cytosol]

648. proton diffusion extracellular to periplasm
   H+ [extracellular space] <-> H+ [periplasm]

649. ibuprofen acyl glucuronide diffusion extracellular to periplasm
   ibuprofen acyl glucuronide [extracellular space] <-> ibuprofen acyl glucuronide [periplasm]

650. Glucuronate transport in via proton symport ibuprofen acyl glucuronide, periplasmatic
   H+ [periplasm] + ibuprofen acyl glucuronide [periplasm] -> H+ [cytosol] + ibuprofen acyl glucuronide [cytosol]

651. beta-glucuronidase reaction product export ibuprofen-S, periplasmatic
   ibuprofen-S [cytosol] -> ibuprofen-S [periplasm]

652. ibuprofen-S diffusion extracellular to periplasm
   ibuprofen-S [extracellular space] <-> ibuprofen-S [periplasm]

653. L-Idonate diffusion extracellular to periplasm
   L-Idonate [extracellular space] <-> L-Idonate [periplasm]

654. L-idonate transport via proton symport, reversible, periplasmatic, EC 3.6.3
   H+ [periplasm] + L-Idonate [periplasm] <-> H+ [cytosol] + L-Idonate [cytosol]

655. L-isoleucine diffusion extracellular to periplasm
   L-isoleucine [extracellular space] <-> L-isoleucine [periplasm]

656. L-isoleucine transport via ABC system, periplasmatic
   ATP [cytosol] + H2O [cytosol] + L-isoleucine [periplasm] -> ADP [cytosol] + H+ [cytosol] + L-isoleucine [cytosol] + phosphate [cytosol]

657. L-isoleucine reversible transport via proton symport, periplasmatic
   H+ [periplasm] + L-isoleucine [periplasm] <-> H+ [cytosol] + L-isoleucine [cytosol]

658. Indomethacin Glucuronide diffusion extracellular to periplasm
   Indomethacin Glucuronide [extracellular space] <-> Indomethacin Glucuronide [periplasm]

659. Glucuronate transport in via proton symport Indomethacin Glucuronide, periplasmatic
   H+ [periplasm] + Indomethacin Glucuronide [periplasm] -> H+ [cytosol] + Indomethacin Glucuronide [cytosol]

660. beta-glucuronidase reaction product export Indomethacin, periplasmatic
   Indomethacin [cytosol] -> Indomethacin [periplasm]

661. Indomethacin diffusion extracellular to periplasm
   Indomethacin [extracellular space] <-> Indomethacin [periplasm]

662. indole-3-acetate diffusion extracellular to periplasm
   indole-3-acetate [extracellular space] <-> indole-3-acetate [periplasm]

663. Indole-3-acetate transport in via proton symport reversible, periplasmatic
   H+ [periplasm] + indole-3-acetate [periplasm] <-> H+ [cytosol] + indole-3-acetate [cytosol]

664. Indole diffusion extracellular to periplasm
   Indole [extracellular space] <-> Indole [periplasm]

665. Indole transport via proton symport, reversible, periplasmatic
   H+ [periplasm] + Indole [periplasm] <-> H+ [cytosol] + Indole [cytosol]

666. Inosine diffusion extracellular to periplasm
   Inosine [extracellular space] <-> Inosine [periplasm]

667. Inosine Transport in via Proton Symport, Reversible, periplasmatic
   H+ [periplasm] + Inosine [periplasm] <-> H+ [cytosol] + Inosine [cytosol]

668. Indanyl Glucuronide M1 diffusion extracellular to periplasm
   Indanyl Glucuronide M1 [extracellular space] <-> Indanyl Glucuronide M1 [periplasm]

669. Glucuronate transport in via proton symport Indanyl Glucuronide M1, periplasmatic
   H+ [periplasm] + Indanyl Glucuronide M1 [periplasm] -> H+ [cytosol] + Indanyl Glucuronide M1 [cytosol]

670. beta-glucuronidase reaction product export Indinavir, periplasmatic
   Indinavir [cytosol] -> Indinavir [periplasm]

671. Indinavir diffusion extracellular to periplasm
   Indinavir [extracellular space] <-> Indinavir [periplasm]

672. Isethionic acid diffusion extracellular to periplasm
   Isethionic acid [extracellular space] <-> Isethionic acid [periplasm]

673. isethionate transport via ABC system, periplasmatic
   ATP [cytosol] + H2O [cytosol] + Isethionic acid [periplasm] -> ADP [cytosol] + H+ [cytosol] + Isethionic acid [cytosol] + phosphate [cytosol]

674. Isoniazid diffusion extracellular to periplasm
   Isoniazid [extracellular space] <-> Isoniazid [periplasm]

675. Isoniazid permease, periplasmatic
   Isoniazid [periplasm] <-> Isoniazid [cytosol]

676. Isosorbide 5-Mononitrate 2-Beta-D-Glucuronide diffusion extracellular to periplasm
   Isosorbide 5-Mononitrate 2-Beta-D-Glucuronide [extracellular space] <-> Isosorbide 5-Mononitrate 2-Beta-D-Glucuronide [periplasm]

677. Glucuronate transport in via proton symport Isosorbide 5-Mononitrate 2-Beta-D-Glucuronide, periplasmatic
   H+ [periplasm] + Isosorbide 5-Mononitrate 2-Beta-D-Glucuronide [periplasm] -> H+ [cytosol] + Isosorbide 5-Mononitrate 2-Beta-D-Glucuronide [cytosol]

678. beta-glucuronidase reaction product export Isosorbide 5-Mononitrate, periplasmatic
   Isosorbide 5-Mononitrate [cytosol] -> Isosorbide 5-Mononitrate [periplasm]

679. Isosorbide 5-Mononitrate  diffusion extracellular to periplasm
   Isosorbide 5-Mononitrate [extracellular space] <-> Isosorbide 5-Mononitrate [periplasm]

680. Ketoprofen Glucuronide diffusion extracellular to periplasm
   Ketoprofen Glucuronide [extracellular space] <-> Ketoprofen Glucuronide [periplasm]

681. Glucuronate transport in via proton symport Ketoprofen Glucuronide, periplasmatic
   H+ [periplasm] + Ketoprofen Glucuronide [periplasm] -> H+ [cytosol] + Ketoprofen Glucuronide [cytosol]

Subsystem: Transport, periplasmatic